Lactobacillus ruminis ATCC 27782 (Tjmoutinho/Lactobacillus): Thiamine metabolism
Organism: Ligilactobacillus ruminis ATCC 27782
3 reactions and 3 genes.
The model file names no subsystems; reactions are grouped by the subsystem or pathway that their identifiers have in BiGG, VMH, KEGG or MetaCyc, so a group may be only a fragment of its pathway.

1. ATP:thiamine diphosphotransferase (rxn00440_c), EC 2.7.6.2
   ATP + Thiamin <-> AMP + TPP + H+  (cytosol)
   Genes: 1069534_._5_._peg_._1306

2. ATP:thiamin-phosphate phosphotransferase (rxn00438_c), EC 2.7.4.16
   ATP + H+ + Thiamine phosphate <-> ADP + TPP  (cytosol)
   Genes: 1069534_._5_._peg_._980

3. Thiamin hydrolase (rxn01537_c), EC 3.5.99.2
   H2O + Thiamin -> H+ + Toxopyrimidine + 4-Methyl-5--2-hydroxyethyl-thiazole  (cytosol)
   Genes: 1069534_._5_._peg_._1888